Glycine, serine and threonine metabolism in Propionibacterium acnes HL096PA1
Subsystem of Path2Models BMID000000142434, a genome-scale metabolic model of Propionibacterium acnes HL096PA1. It holds 22 reactions and 25 genes.
The model assigns no subsystems; reactions are grouped by the KEGG pathway of their KEGG reaction, so a group may be only a fragment of its pathway. Arrows are two-way because the pipeline did not curate directions.

reaction | equation | compartment | EC | gene rule | PMID
MNXR2742_i: L-Arginine:glycine amidinotransferase | L-ornithinium(1+) + guanidinoacetic acid zwitterion <-> glycine + L-argininium(1+) | intracellular | 2.1.4.1 | PAGK_1497 | -
MNXR2619_i: 5,10-Methylenetetrahydrofolate:glycine hydroxymethyltransferase | (6R)-5,10-methylenetetrahydrofolate + H2O + glycine <-> L-serine + (6S)-5,6,7,8-tetrahydrofolate | intracellular | 2.1.2.1 | PAGK_0389 or PAGK_1384 | -
MNXR4486_i: O-phospho-L-serine phosphohydrolase | H2O + O-phospho-L-serine <-> L-serine + phosphate | intracellular | 3.1.3.2, 3.1.3.26, 3.1.3.3, 3.1.3.8 | PAGK_1963 | -
MNXR4812_i: L-serine ammonia-lyase | NH4(+) + pyruvate <-> L-serine | intracellular | 4.2.1.13, 4.3.1.15, 4.3.1.17, 4.3.1.19 | PAGK_0411 | -
MNXR5139_i: L-serine hydro-lyase [adding 1-C-(indol-3-yl)glycerol 3-phosphate; L-tryptophan and glyceraldehyde-3-phosphate-forming] | H2O + D-glyceraldehyde 3-phosphate + L-tryptophan zwitterion <-> L-serine + (1S,2R)-1-C-(indol-3-yl)glycerol 3-phosphate(2-) | intracellular | 4.2.1.20 | PAGK_1021 or PAGK_1022 | -
MNXR5465_i: L-Serine:glyoxylate aminotransferase | L-serine + glyoxylate <-> glycine + 3-hydroxypyruvate | intracellular | 2.6.1.45 | PAGK_0389 | -
MNXR2743_i: Acetyl-CoA:glycine C-acetyltransferase | H(+) + CoA + L-2-amino-3-oxobutanoate <-> acetyl-CoA(4-) + glycine | intracellular | 2.3.1.29, 2.3.1.37 | PAGK_0418 | -
MNXR55549_i: glycine:lipoylprotein oxidoreductase (decarboxylating and acceptor-aminomethylating) | CO(2) + S(8)-aminomethyldihydrolipoylprotein <-> glycine + lipoylprotein | intracellular | 1.4.4.2 | PAGK_1386 | -
MNXR2572_i: dihydrolipoylprotein:NAD+ oxidoreductase | H(+) + NADH(2-) + lipoylprotein <-> dihydrolipoylprotein + NAD(+) | intracellular | 1.8.1.4 | PAGK_0927 or PAGK_1650 | -
MNXR55550_i: S-aminomethyldihydrolipoylprotein:(6S)-tetrahydrofolate aminomethyltransferase (ammonia-forming) | NH4(+) + dihydrolipoylprotein + (6R)-5,10-methylenetetrahydrofolate <-> (6S)-5,6,7,8-tetrahydrofolate + S(8)-aminomethyldihydrolipoylprotein | intracellular | 2.1.2.10 | PAGK_1384 or PAGK_0389 | -
MNXR4184_i: 3-Phospho-D-glycerate:NAD+ 2-oxidoreductase | H(+) + NADH(2-) + 3-phospho-hydroxypyruvate <-> 3-phospho-D-glycerate + NAD(+) | intracellular | 1.1.1.95 | PAGK_0882 | -
MNXR4195_i: 2-Phospho-D-glycerate 2,3-phosphomutase | 3-phospho-D-glycerate <-> 2-phospho-D-glycerate | intracellular | 5.4.2.1, 5.4.2.4 | PAGK_0384 or PAGK_0431 or PAGK_1297 or PAGK_1324 | -
MNXR2756_i: ATP:(R)-glycerate 3-phosphotransferase | H(+) + 3-phospho-D-glycerate + ADP <-> D-glycerate + ATP | intracellular | 2.7.1.31 | PAGK_2208 | -
MNXR5057_i: L-threonine:NAD+ oxidoreductase | 2 H(+) + NADH(2-) + L-2-amino-3-oxobutanoate <-> L-threonine zwitterion + NAD(+) | intracellular | 1.1.1.103 | PAGK_0417 | -
MNXR3044_i: L-Homoserine:NAD+ oxidoreductase | H(+) + NADH(2-) + L-aspartate 4-semialdehyde <-> L-homoserine zwitterion + NAD(+) | intracellular | 1.1.1.3 | PAGK_0897 | -
MNXR3047_i: ATP:L-homoserine O-phosphotransferase | H(+) + O-phosphonato-L-homoserine(2-) + ADP <-> ATP + L-homoserine zwitterion | intracellular | 2.7.1.39 | PAGK_0899 | -
MNXR3045_i: L-homoserine:NADP+ oxidoreductase | H(+) + L-aspartate 4-semialdehyde + NADPH <-> L-homoserine zwitterion + NADP(+) | intracellular | 1.1.1.3 | PAGK_0897 | -
MNXR832_i: L-Aspartate-4-semialdehyde:NADP+ oxidoreductase (phosphorylating) | H(+) + 4-phosphonato-L-aspartic acid(2-) + NADPH <-> L-aspartate 4-semialdehyde + NADP(+) + phosphate | intracellular | 1.2.1.11 | PAGK_0340 | -
MNXR5064_i: O-phospho-L-homoserine phosphate-lyase (adding water;L-threonine-forming) | O-phosphonato-L-homoserine(2-) + H2O <-> L-threonine zwitterion + phosphate | intracellular | 4.2.3.1, 4.2.99.2 | PAGK_0898 | -
MNXR861_i: ATP:L-aspartate 4-phosphotransferase | ATP + L-aspartate(1-) <-> 4-phosphonato-L-aspartic acid(2-) + ADP | intracellular | 2.7.2.4 | PAGK_2047 | -
MNXR32268_i: 3-Phosphoserine:2-oxoglutarate aminotransferase | 2-oxoglutarate + O-phospho-L-serine <-> 3-phospho-hydroxypyruvate + L-glutamate | intracellular | 2.6.1.52 | PAGK_0500 | -
MNXR314_i: aminoacetone:oxygen oxidoreductase(deaminating) | NH4(+) + hydrogen peroxide + methylglyoxal <-> ammonioacetone + H2O + dioxygen | intracellular | 1.4.3.21, 1.4.3.4 | PAGK_0281 | -

Genes: PAGK_0384, PAGK_0431, PAGK_1297, PAGK_1324, PAGK_2208, PAGK_0882, PAGK_1497, PAGK_2047, PAGK_0500, PAGK_1963, PAGK_0389, PAGK_1384, PAGK_0898, PAGK_0417, PAGK_0418, PAGK_0340, PAGK_0411, PAGK_0899, PAGK_1386, PAGK_0897, PAGK_0281, PAGK_0927, PAGK_1650, PAGK_1021, PAGK_1022